De Novo Triacylglycerol Biosynthesis TG(a-25:0/14:0/16:0) (SMP0103400, PW104440)

Organism: Mus musculus
Category: Metabolic

Description:
A triglyceride (TG, triacylglycerol, TAG, or triacylglyceride) is an ester derived from glycerol and three fatty acids. Triglycerides are the main constituents of body fat in humans and other animals, as well as vegetable fat. They are also present in the blood to enable the bidirectional transference of adipose fat and blood glucose from the liver, and are a major component of human skin oils (Wikipedia). De novo biosynthesis of triglycerides is also known as the phosphatidic acid pathway, and it is mainly associated with the liver and adipose tissue. All membrane-localized enzymes are coloured dark green in the image. First, dihydroxyacetone phosphate (or glycerone phosphate) from glycolysis is used by the cytosolic enzyme glycerol-3-phosphate dehydrogenase [NAD(+)] to synthesize sn-glycerol 3-phosphate. Second, the mitochondrial outer membrane enzyme glycerol-3-phosphate acyltransferase esterifies an acyl-group to the sn-1 position of sn-glycerol 3-phosphate to form 1-acyl-sn-glycerol 3-phosphate (lysophosphatidic acid or LPA). The next three steps are localized to the endoplasmic reticulum membrane. The enzyme 1-acyl-sn-glycerol-3-phosphate acyltransferase converts LPA into phosphatidic acid (1,2-diacyl-sn-glycerol 3-phosphate) by esterifying an acyl-group to the sn-2 position of the glycerol backbone. Next, magnesium-dependent phosphatidate phosphatase catalyzes the conversion of phosphatidic acid into diacylglycerol. Last, the enzyme diacylglycerol O-acyltransferase synthesizes triacylglycerol from diacylglycerol and a fatty acyl-CoA.

Proteins:
Diacylglycerol O-acyltransferase 1 (Dgat1, Q9Z2A7); Glycerol-3-phosphate acyltransferase 1, mitochondrial (Gpam, Q61586); Phosphatidate phosphatase LPIN1 (Lpin1, Q91ZP3); 1-acyl-sn-glycerol-3-phosphate acyltransferase beta (Agpat2, Q8K3K7); Glycerol-3-phosphate dehydrogenase [NAD(+)], cytoplasmic (Gpd1, P13707)

Metabolites:
Anteisopentacosanoyl-CoA; Coenzyme A; DG(a-25:0/14:0/0:0); Dihydroxyacetone phosphate; Glycerol 3-phosphate; Hydrogen Ion; LPA(a-25:0/0:0); NAD; NADH; PA(a-25:0/14:0); Palmityl-CoA; Phosphate; TG(a-25:0/14:0/16:0); Tetradecanoyl-CoA; Water

Steps:
1. NADH + Dihydroxyacetone phosphate + Hydrogen Ion => NAD + Glycerol 3-phosphate; enzyme: Glycerol-3-phosphate dehydrogenase [NAD(+)], cytoplasmic (Gpd1)
2. Anteisopentacosanoyl-CoA + Glycerol 3-phosphate => Coenzyme A + LPA(a-25:0/0:0); enzyme: Glycerol-3-phosphate acyltransferase 1, mitochondrial (Gpam)
3. Transport: LPA(a-25:0/0:0) [Mitochondrial Outer Membrane] => LPA(a-25:0/0:0) [Endoplasmic Reticulum Membrane]
4. LPA(a-25:0/0:0) + Tetradecanoyl-CoA => Coenzyme A + PA(a-25:0/14:0); enzyme: 1-acyl-sn-glycerol-3-phosphate acyltransferase beta (Agpat2)
5. Water + PA(a-25:0/14:0) => DG(a-25:0/14:0/0:0) + Phosphate; enzyme: Phosphatidate phosphatase LPIN1 (Lpin1)
6. Palmityl-CoA + DG(a-25:0/14:0/0:0) => Coenzyme A + TG(a-25:0/14:0/16:0); enzyme: Diacylglycerol O-acyltransferase 1 (Dgat1)

Linked pathways:
Glycolysis via Dihydroxyacetone phosphate